One subsystem of MegaModel for ASV00007 from 2 GCFs (ModelSEED/ProjectNotebooks), a genome-scale metabolic model of Akkermansia muciniphila ATCC BAA-835: 11 reactions and 11 genes.
The model file names no subsystems; reactions are grouped by the subsystem or pathway that their identifiers have in BiGG, VMH, KEGG or MetaCyc, so a group may be only a fragment of its pathway.

1. acetate kinase, EC 2.7.2.1
   Acetate + ATP <-> Acetyl phosphate + ADP  (cytosol)

2. phosphotransacetylase, EC 2.3.1.8
   Acetyl-CoA + phosphate <-> Acetyl phosphate + CoA  (cytosol)

3. Acetyl Coenzyme A Synthetase, EC 6.2.1.1
   Acetate + ATP + CoA -> Acetyl-CoA + AMP + Diphosphate  (cytosol)

4. acetaldehyde dehydrogenase (acetylating), EC 1.2.1.10
   Acetaldehyde + NAD+ + CoA <-> NADH + Acetyl-CoA + H+  (cytosol)

5. Pyruvate-flavodoxin oxidoreductase (EC 1.2.7.-), EC 1.2.7.1
   Reduced ferredoxin + Acetyl-CoA + CO2 <-> Oxidized ferredoxin + CoA + H+ + Pyruvate  (cytosol)
   Genes: 349741.23.peg.944

6. D-Lactate Dehydrogenase, EC 1.1.1.28
   D-lactate + NAD+ <-> H+ + NADH + Pyruvate  (cytosol)
   Genes: 349741.23.peg.909

7. pyruvate formate lyase, EC 2.3.1.54
   CoA + Pyruvate -> Acetyl-CoA + Formate  (cytosol)
   Genes: 349741.23.peg.1827 or 349741.23.peg.1826

8. 2-Oxogluterate synthase, EC 1.2.4.2, 1.8.1.4, 2.3.1.61
   Succinyl-CoA + CO2 + NADH -> 2-Oxoglutarate + CoA + NAD+  (cytosol)
   Genes: 349741.23.peg.1999 and 349741.23.peg.2002 and 349741.23.peg.2003

9. alcohol dehydrogenase (ethanol), EC 1.1.1.1, 1.1.1.71
   Ethanol + NAD+ <-> Acetaldehyde + H+ + NADH  (cytosol)
   Genes: 349741.23.peg.2266

10. D-Lactate dehydrogenase irreversible, EC 1.1.2.4, 1.1.2.5
   2 Ferricytochrome c + D-lactate -> 2 Ferrocytochrome C + 2 H+ + Pyruvate  (cytosol)
   Genes: 349741.23.peg.909

11. Oxaloacetate Decarboxylase, EC 1.1.1.38, 1.1.1.40, 4.1.1.-, 4.1.1.3
   H+ + Oxaloacetate -> CO2 + Pyruvate  (cytosol)
   Genes: 349741.23.peg.246 or 349741.23.peg.245 or 349741.23.peg.2409

Subsystem: Pyruvate metabolism